# Biosynthesis of secondary metabolites - Pseudoalteromonas tunicata (part 1 of 3)
KEGG pathway ptu01110
Organism: Pseudoalteromonas tunicata (Prokaryotes > Bacteria > other Gammaproteobacteria > Pseudoalteromonas)
Derived from the reference map by orthology, which does not show that the pathway is active here.
Class: Pathway map

Valine/isoleucine biosynthesis, pyruvate => valine / 2-oxobutanoate => isoleucine (module M00019, complete in this genome):
(1) Pyruvate <=> (S)-2-Acetolactate. (S)-2-Acetolactate + CO2 <=> 2 Pyruvate (R00226, EC 2.2.1.6). Catalysed by acetolactate synthase I/II/III large subunit: ilvB (PTUN_a0373), ilvB (PTUN_b0814); acetolactate synthase I/III small subunit: ilvH (PTUN_b0813); acetolactate synthase II small subunit: ilvM (PTUN_a0374).
(2) (S)-2-Acetolactate <=> 3-Hydroxy-3-methyl-2-oxobutanoic acid (R05071, EC 1.1.1.86). Catalysed by ketol-acid reductoisomerase: ilvC (PTUN_a1360).
(3) 3-Hydroxy-3-methyl-2-oxobutanoic acid <=> (R)-2,3-Dihydroxy-3-methylbutanoate. (R)-2,3-Dihydroxy-3-methylbutanoate + NADP+ <=> 3-Hydroxy-3-methyl-2-oxobutanoic acid + NADPH + H+ (R04440, EC 1.1.1.86). Catalysed by ketol-acid reductoisomerase: ilvC.
- Alternative to steps 2-3: (S)-2-Acetolactate => (R)-2,3-Dihydroxy-3-methylbutanoate. (R)-2,3-Dihydroxy-3-methylbutanoate + NADP+ <=> (S)-2-Acetolactate + NADPH + H+ (R04439, EC 1.1.1.86). Catalysed by ketol-acid reductoisomerase: ilvC.
(4) (R)-2,3-Dihydroxy-3-methylbutanoate <=> 3-Methyl-2-oxobutanoic acid. (R)-2,3-Dihydroxy-3-methylbutanoate <=> 3-Methyl-2-oxobutanoic acid + H2O (R04441, EC 4.2.1.9). Catalysed by dihydroxy-acid dehydratase: ilvD (PTUN_a0376).
(5) 3-Methyl-2-oxobutanoic acid <=> L-Valine. L-Valine + 2-Oxoglutarate <=> 3-Methyl-2-oxobutanoic acid + L-Glutamate (R01214, EC 2.6.1.42). Catalysed by branched-chain amino acid aminotransferase: ilvE (PTUN_a0375), ilvE (PTUN_a2068).
(6) New starting compound: 2-Oxobutanoate <=> (S)-2-Aceto-2-hydroxybutanoate. Pyruvate + 2-Oxobutanoate <=> (S)-2-Aceto-2-hydroxybutanoate + CO2 (R08648, EC 2.2.1.6). Catalysed by acetolactate synthase I/II/III large subunit: ilvB; acetolactate synthase I/III small subunit: ilvH; acetolactate synthase II small subunit: ilvM.
(7) (S)-2-Aceto-2-hydroxybutanoate <=> (R)-3-Hydroxy-3-methyl-2-oxopentanoate (R05069, EC 1.1.1.86). Catalysed by ketol-acid reductoisomerase: ilvC.
(8) (R)-3-Hydroxy-3-methyl-2-oxopentanoate <=> (R)-2,3-Dihydroxy-3-methylpentanoate. (R)-2,3-Dihydroxy-3-methylpentanoate + NADP+ <=> (R)-3-Hydroxy-3-methyl-2-oxopentanoate + NADPH + H+ (R05068, EC 1.1.1.86). Catalysed by ketol-acid reductoisomerase: ilvC.
(9) (R)-2,3-Dihydroxy-3-methylpentanoate <=> (S)-3-Methyl-2-oxopentanoic acid. (R)-2,3-Dihydroxy-3-methylpentanoate <=> (S)-3-Methyl-2-oxopentanoic acid + H2O (R05070, EC 4.2.1.9). Catalysed by dihydroxy-acid dehydratase: ilvD.
(10) (S)-3-Methyl-2-oxopentanoic acid <=> L-Isoleucine. L-Isoleucine + 2-Oxoglutarate <=> (S)-3-Methyl-2-oxopentanoic acid + L-Glutamate (R02199, EC 2.6.1.42). Catalysed by branched-chain amino acid aminotransferase: ilvE.

Histidine biosynthesis, PRPP => histidine (module M00026, complete in this genome):
(1) 5-Phospho-alpha-D-ribose 1-diphosphate <=> 1-(5-Phospho-D-ribosyl)-ATP. 1-(5-Phospho-D-ribosyl)-ATP + Diphosphate <=> ATP + 5-Phospho-alpha-D-ribose 1-diphosphate (R01071, EC 2.4.2.17). Catalysed by ATP phosphoribosyltransferase: hisG (PTUN_b0836).
(2) 1-(5-Phospho-D-ribosyl)-ATP <=> Phosphoribosyl-AMP. 1-(5-Phospho-D-ribosyl)-ATP + H2O <=> Phosphoribosyl-AMP + Diphosphate (R04035, EC 3.6.1.31). Catalysed by phosphoribosyl-AMP cyclohydrolase / phosphoribosyl-ATP pyrophosphohydrolase: hisIE (PTUN_b0827).
(3) Phosphoribosyl-AMP <=> 5-(5-Phospho-D-ribosylaminoformimino)-1-(5-phosphoribosyl)-imidazole-4-carboxamide. Phosphoribosyl-AMP + H2O <=> 5-(5-Phospho-D-ribosylaminoformimino)-1-(5-phosphoribosyl)-imidazole-4-carboxamide (R04037, EC 3.5.4.19). Catalysed by phosphoribosyl-AMP cyclohydrolase / phosphoribosyl-ATP pyrophosphohydrolase: hisIE.
(4) 5-(5-Phospho-D-ribosylaminoformimino)-1-(5-phosphoribosyl)-imidazole-4-carboxamide <=> N-(5'-Phospho-D-1'-ribulosylformimino)-5-amino-1-(5''-phospho-D-ribosyl)-4-imidazolecarboxamide (R04640, EC 5.3.1.16). Catalysed by phosphoribosylformimino-5-aminoimidazole carboxamide ribotide isomerase: hisA (PTUN_b0830).
(5) N-(5'-Phospho-D-1'-ribulosylformimino)-5-amino-1-(5''-phospho-D-ribosyl)-4-imidazolecarboxamide <=> D-erythro-1-(Imidazol-4-yl)glycerol 3-phosphate. N-(5'-Phospho-D-1'-ribulosylformimino)-5-amino-1-(5''-phospho-D-ribosyl)-4-imidazolecarboxamide + L-Glutamine <=> D-erythro-1-(Imidazol-4-yl)glycerol 3-phosphate + 1-(5'-Phosphoribosyl)-5-amino-4-imidazolecarboxamide + L-Glutamate (R04558, EC 4.3.2.10). Catalysed by imidazole glycerol-phosphate synthase subunit HisF: hisF (PTUN_b0828); imidazole glycerol-phosphate synthase subunit HisH: hisH (PTUN_b0831).
(6) D-erythro-1-(Imidazol-4-yl)glycerol 3-phosphate <=> 3-(Imidazol-4-yl)-2-oxopropyl phosphate. D-erythro-1-(Imidazol-4-yl)glycerol 3-phosphate <=> 3-(Imidazol-4-yl)-2-oxopropyl phosphate + H2O (R03457, EC 4.2.1.19). Catalysed by imidazoleglycerol-phosphate dehydratase / histidinol-phosphatase: hisB (PTUN_b0832).
(7) 3-(Imidazol-4-yl)-2-oxopropyl phosphate <=> L-Histidinol phosphate. L-Histidinol phosphate + 2-Oxoglutarate <=> 3-(Imidazol-4-yl)-2-oxopropyl phosphate + L-Glutamate (R03243, EC 2.6.1.9). Catalysed by histidinol-phosphate aminotransferase: hisC (PTUN_b0833).
(8) L-Histidinol phosphate <=> L-Histidinol. L-Histidinol phosphate + H2O <=> L-Histidinol + Orthophosphate (R03013, EC 3.1.3.15). Catalysed by imidazoleglycerol-phosphate dehydratase / histidinol-phosphatase: hisB.
(9) L-Histidinol <=> L-Histidinal. L-Histidinol + NAD+ <=> L-Histidinal + NADH + H+ (R03012, EC 1.1.1.23). Catalysed by histidinol dehydrogenase: hisD (PTUN_b0834).
(10) L-Histidinal <=> L-Histidine. L-Histidinal + H2O + NAD+ <=> L-Histidine + NADH + H+ (R01163, EC 1.1.1.23). Catalysed by histidinol dehydrogenase: hisD.

Heme biosynthesis, plants and bacteria, glutamate => heme (module M00121, complete in this genome):
(1) L-Glutamate <=> L-Glutamyl-tRNA(Glu). tRNA(Glu) + L-Glutamate + ATP <=> L-Glutamyl-tRNA(Glu) + Diphosphate + AMP (R05578, EC 6.1.1.17). Catalysed by glutamyl-tRNA synthetase: gltX (PTUN_a3406).
(2) L-Glutamyl-tRNA(Glu) <=> (S)-4-Amino-5-oxopentanoate. L-Glutamyl-tRNA(Glu) + NADPH + H+ <=> (S)-4-Amino-5-oxopentanoate + tRNA(Glu) + NADP+ (R04109, EC 1.2.1.70). Catalysed by glutamyl-tRNA reductase: hemA (PTUN_a1489).
(3) (S)-4-Amino-5-oxopentanoate <=> 5-Aminolevulinate. 5-Aminolevulinate <=> (S)-4-Amino-5-oxopentanoate (R02272, EC 5.4.3.8). Catalysed by glutamate-1-semialdehyde 2,1-aminomutase: hemL (PTUN_a3315).
(4) 5-Aminolevulinate <=> Porphobilinogen. 2 5-Aminolevulinate <=> Porphobilinogen + 2 H2O (R00036, EC 4.2.1.24). Catalysed by porphobilinogen synthase: hemB (PTUN_a4014).
(5) Porphobilinogen <=> Hydroxymethylbilane. 4 Porphobilinogen + H2O <=> Hydroxymethylbilane + 4 Ammonia (R00084, EC 2.5.1.61). Catalysed by hydroxymethylbilane synthase: hemC (PTUN_a0086).
(6) Hydroxymethylbilane <=> Uroporphyrinogen III. Hydroxymethylbilane <=> Uroporphyrinogen III + H2O (R03165, EC 4.2.1.75). Catalysed by uroporphyrinogen III methyltransferase / synthase: hemDX (PTUN_a0087).
(7) Uroporphyrinogen III <=> Coproporphyrinogen III. Uroporphyrinogen III <=> Coproporphyrinogen III + 4 CO2 (R03197, EC 4.1.1.37). Catalysed by uroporphyrinogen decarboxylase: hemE (PTUN_a0060).
(8) Coproporphyrinogen III <=> Protoporphyrinogen IX. Coproporphyrinogen III + Oxygen <=> Protoporphyrinogen IX + 2 CO2 + 2 H2O (R03220, EC 1.3.3.3). Catalysed by coproporphyrinogen III oxidase: hemF (PTUN_a0031). Alternatively: Coproporphyrinogen III + 2 S-Adenosyl-L-methionine <=> Protoporphyrinogen IX + 2 CO2 + 2 L-Methionine + 2 5'-Deoxyadenosine (R06895, EC 1.3.98.3). Catalysed by oxygen-independent coproporphyrinogen III oxidase: hemN (PTUN_a3756).
(9) Protoporphyrinogen IX => Protoporphyrin. Protoporphyrinogen IX + 3 Acceptor <=> Protoporphyrin + 3 Reduced acceptor (R12605, EC 1.3.99.-). Catalysed by protoporphyrinogen IX oxidase: PTUN_a3313.
(10) Protoporphyrin <=> Heme. Protoporphyrin + Fe2+ <=> Heme + 2 H+ (R00310, EC 4.98.1.1). Catalysed by protoporphyrin/coproporphyrin ferrochelatase: hemH (PTUN_a1875).

Riboflavin biosynthesis, plants and bacteria, GTP => riboflavin/FMN/FAD (module M00125, complete in this genome):
(1) GTP <=> 2,5-Diamino-6-(5-phospho-D-ribosylamino)pyrimidin-4(3H)-one. GTP + 4 H2O <=> Formate + 2,5-Diamino-6-(5-phospho-D-ribosylamino)pyrimidin-4(3H)-one + 2 Orthophosphate (R00425, EC 3.5.4.25). Catalysed by GTP cyclohydrolase II: ribA (PTUN_a1057); 3,4-dihydroxy 2-butanone 4-phosphate synthase / GTP cyclohydrolase II: ribBA (PTUN_a1027).
(2) 2,5-Diamino-6-(5-phospho-D-ribosylamino)pyrimidin-4(3H)-one <=> 5-Amino-6-(5'-phosphoribosylamino)uracil. 2,5-Diamino-6-(5-phospho-D-ribosylamino)pyrimidin-4(3H)-one + H2O <=> 5-Amino-6-(5'-phosphoribosylamino)uracil + Ammonia (R03459, EC 3.5.4.26). Catalysed by diaminohydroxyphosphoribosylaminopyrimidine deaminase / 5-amino-6-(5-phosphoribosylamino)uracil reductase: ribD (PTUN_a1025).
(3) 5-Amino-6-(5'-phosphoribosylamino)uracil <=> 5-Amino-6-(5'-phospho-D-ribitylamino)uracil. 5-Amino-6-(5'-phospho-D-ribitylamino)uracil + NADP+ <=> 5-Amino-6-(5'-phosphoribosylamino)uracil + NADPH + H+ (R03458, EC 1.1.1.193). Catalysed by diaminohydroxyphosphoribosylaminopyrimidine deaminase / 5-amino-6-(5-phosphoribosylamino)uracil reductase: ribD.
(4) 5-Amino-6-(5'-phospho-D-ribitylamino)uracil <=> 5-Amino-6-(1-D-ribitylamino)uracil. 5-Amino-6-(5'-phospho-D-ribitylamino)uracil + H2O <=> 5-Amino-6-(1-D-ribitylamino)uracil + Orthophosphate (R07280, EC 3.1.3.104). Catalysed by FMN hydrolase / 5-amino-6-(5-phospho-D-ribitylamino)uracil phosphatase: PTUN_a0076.
(5) New starting compound: D-Ribulose 5-phosphate <=> L-3,4-Dihydroxybutan-2-one 4-phosphate. D-Ribulose 5-phosphate <=> L-3,4-Dihydroxybutan-2-one 4-phosphate + Formate (R07281, EC 4.1.99.12). Catalysed by 3,4-dihydroxy 2-butanone 4-phosphate synthase / GTP cyclohydrolase II: ribBA.
(6) 5-Amino-6-(1-D-ribitylamino)uracil + L-3,4-Dihydroxybutan-2-one 4-phosphate <=> 6,7-Dimethyl-8-(D-ribityl)lumazine. 5-Amino-6-(1-D-ribitylamino)uracil + L-3,4-Dihydroxybutan-2-one 4-phosphate <=> 6,7-Dimethyl-8-(D-ribityl)lumazine + 2 H2O + Orthophosphate (R04457, EC 2.5.1.78). Catalysed by 6,7-dimethyl-8-ribityllumazine synthase: ribH (PTUN_a1028).
(7) 6,7-Dimethyl-8-(D-ribityl)lumazine <=> Riboflavin. 2 6,7-Dimethyl-8-(D-ribityl)lumazine <=> Riboflavin + 5-Amino-6-(1-D-ribitylamino)uracil (R00066, EC 2.5.1.9). Catalysed by riboflavin synthase: ribE (PTUN_a1026), ribE (PTUN_a2181).
(8) Riboflavin <=> FMN. ATP + Riboflavin <=> ADP + FMN (R00549, EC 2.7.1.26). Catalysed by riboflavin kinase / FMN adenylyltransferase: ribF (PTUN_a3012).
(9) FMN <=> FAD. ATP + FMN <=> Diphosphate + FAD (R00161, EC 2.7.7.2). Catalysed by riboflavin kinase / FMN adenylyltransferase: ribF.

Ubiquinone biosynthesis, prokaryotes, chorismate (+ polyprenyl-PP) => ubiquinol (module M00117, complete in this genome):
(1) Chorismate <=> 4-Hydroxybenzoate. 4-Hydroxybenzoate + Pyruvate <=> Chorismate (R01302, EC 4.1.3.40). Catalysed by chorismate lyase: ubiC (PTUN_a3537).
(2) 4-Hydroxybenzoate + all-trans-Polyprenyl diphosphate <=> 4-Hydroxy-3-polyprenylbenzoate. all-trans-Polyprenyl diphosphate + 4-Hydroxybenzoate <=> 4-Hydroxy-3-polyprenylbenzoate + Diphosphate (R05000, EC 2.5.1.39). Catalysed by 4-hydroxybenzoate polyprenyltransferase: ubiA (PTUN_a3536).
(3) 4-Hydroxy-3-polyprenylbenzoate <=> 2-Polyprenylphenol. 2-Polyprenylphenol + CO2 <=> 4-Hydroxy-3-polyprenylbenzoate (R04985, EC 4.1.1.98). Catalysed by 4-hydroxy-3-polyprenylbenzoate decarboxylase: ubiD (PTUN_a0102); flavin prenyltransferase: ubiX (PTUN_a3637).
(4) 2-Polyprenylphenol <=> 2-Polyprenyl-6-hydroxyphenol. 2-Polyprenylphenol + NADPH + H+ + Oxygen <=> 2-Polyprenyl-6-hydroxyphenol + NADP+ + H2O (R08768, EC 1.14.13.240). Catalysed by 2-polyprenylphenol 6-hydroxylase: PTUN_a1137.
(5) 2-Polyprenyl-6-hydroxyphenol <=> 2-Polyprenyl-6-methoxyphenol. 2-Polyprenyl-6-hydroxyphenol + S-Adenosyl-L-methionine <=> 2-Polyprenyl-6-methoxyphenol + S-Adenosyl-L-homocysteine (R08769, EC 2.1.1.222). Catalysed by 2-polyprenyl-6-hydroxyphenyl methylase / 3-demethylubiquinone-9 3-methyltransferase: ubiG (PTUN_a2128).
(6) 2-Polyprenyl-6-methoxyphenol <=> 2-Methoxy-6-all-trans-polyprenyl-1,4-benzoquinol. 2-Polyprenyl-6-methoxyphenol + Oxygen <=> 2-Methoxy-6-all-trans-polyprenyl-1,4-benzoquinol + H2O (R12658, EC 1.14.13.-). Catalysed by 2-octaprenyl-6-methoxyphenol hydroxylase: ubiH (PTUN_a1136).
(7) 2-Methoxy-6-all-trans-polyprenyl-1,4-benzoquinol <=> 5-Methoxy-2-methyl-3-(all-trans-polyprenyl)benzene-1,4-diol. S-Adenosyl-L-methionine + 2-Methoxy-6-all-trans-polyprenyl-1,4-benzoquinol <=> S-Adenosyl-L-homocysteine + 5-Methoxy-2-methyl-3-(all-trans-polyprenyl)benzene-1,4-diol (R09737, EC 2.1.1.201). Catalysed by demethylmenaquinone methyltransferase / 2-methoxy-6-polyprenyl-1,4-benzoquinol methylase: ubiE (PTUN_a4001).
(8) 5-Methoxy-2-methyl-3-(all-trans-polyprenyl)benzene-1,4-diol <=> 3-Demethylubiquinol. 5-Methoxy-2-methyl-3-(all-trans-polyprenyl)benzene-1,4-diol + Reduced acceptor + Oxygen <=> 3-Demethylubiquinol + Acceptor + H2O (R12067, EC 1.14.99.60). Catalysed by 3-demethoxyubiquinol 3-hydroxylase: ubiF (PTUN_a1479).
(9) 3-Demethylubiquinol <=> Ubiquinol. S-Adenosyl-L-methionine + 3-Demethylubiquinol <=> S-Adenosyl-L-homocysteine + Ubiquinol (R12657, EC 2.1.1.64). Catalysed by 2-polyprenyl-6-hydroxyphenyl methylase / 3-demethylubiquinone-9 3-methyltransferase: ubiG.

Siroheme biosynthesis, glutamyl-tRNA => siroheme (module M00846, complete in this genome):
(1) L-Glutamyl-tRNA(Glu) <=> (S)-4-Amino-5-oxopentanoate. Reaction R04109 (hemA), as in step 2 of module M00121.
(2) (S)-4-Amino-5-oxopentanoate <=> 5-Aminolevulinate. Reaction R02272 (hemL), as in step 3 of module M00121.
(3) 5-Aminolevulinate <=> Porphobilinogen. Reaction R00036 (hemB), as in step 4 of module M00121.
(4) Porphobilinogen <=> Hydroxymethylbilane. Reaction R00084 (hemC), as in step 5 of module M00121.
(5) Hydroxymethylbilane <=> Uroporphyrinogen III. Reaction R03165 (hemDX), as in step 6 of module M00121.
(6) Uroporphyrinogen III <=> Precorrin 2. 2 S-Adenosyl-L-methionine + Uroporphyrinogen III <=> 2 S-Adenosyl-L-homocysteine + Precorrin 2 (R03194, EC 2.1.1.107). Catalysed by uroporphyrin-III C-methyltransferase / precorrin-2 dehydrogenase / sirohydrochlorin ferrochelatase: cysG (PTUN_a0170); uroporphyrinogen III methyltransferase / synthase: hemDX.
(7) Precorrin 2 <=> Sirohydrochlorin. Precorrin 2 + NAD+ <=> Sirohydrochlorin + NADH + H+ (R03947, EC 1.3.1.76). Catalysed by uroporphyrin-III C-methyltransferase / precorrin-2 dehydrogenase / sirohydrochlorin ferrochelatase: cysG.
(8) Sirohydrochlorin <=> Siroheme. Siroheme + 2 H+ <=> Fe2+ + Sirohydrochlorin (R02864, EC 4.99.1.4). Catalysed by uroporphyrin-III C-methyltransferase / precorrin-2 dehydrogenase / sirohydrochlorin ferrochelatase: cysG.

Shikimate pathway, phosphoenolpyruvate + erythrose-4P => chorismate (module M00022, complete in this genome):
(1) Phosphoenolpyruvate + D-Erythrose 4-phosphate <=> 2-Dehydro-3-deoxy-D-arabino-heptonate 7-phosphate. Phosphoenolpyruvate + D-Erythrose 4-phosphate + H2O <=> 2-Dehydro-3-deoxy-D-arabino-heptonate 7-phosphate + Orthophosphate (R01826, EC 2.5.1.54). Catalysed by 3-deoxy-7-phosphoheptulonate synthase: PTUN_a0486, aroF (PTUN_b0955).
(2) 2-Dehydro-3-deoxy-D-arabino-heptonate 7-phosphate <=> 3-Dehydroquinate. 2-Dehydro-3-deoxy-D-arabino-heptonate 7-phosphate <=> 3-Dehydroquinate + Orthophosphate (R03083, EC 4.2.3.4). Catalysed by 3-dehydroquinate synthase: aroB (PTUN_a3743).
(3) 3-Dehydroquinate <=> 3-Dehydroshikimate. 3-Dehydroquinate <=> 3-Dehydroshikimate + H2O (R03084, EC 4.2.1.10). Catalysed by 3-dehydroquinate dehydratase II: aroQ (PTUN_a3711).
(4) 3-Dehydroshikimate <=> Shikimate. Shikimate + NADP+ <=> 3-Dehydroshikimate + NADPH + H+ (R02413, EC 1.1.1.25). Catalysed by shikimate dehydrogenase: aroE (PTUN_a0034).
(5) Shikimate <=> Shikimate 3-phosphate. ATP + Shikimate <=> ADP + Shikimate 3-phosphate (R02412, EC 2.7.1.71). Catalysed by shikimate kinase: aroK (PTUN_a3744).
(6) Shikimate 3-phosphate <=> 5-O-(1-Carboxyvinyl)-3-phosphoshikimate. Phosphoenolpyruvate + Shikimate 3-phosphate <=> Orthophosphate + 5-O-(1-Carboxyvinyl)-3-phosphoshikimate (R03460, EC 2.5.1.19). Catalysed by 3-phosphoshikimate 1-carboxyvinyltransferase: aroA (PTUN_a2124).
(7) 5-O-(1-Carboxyvinyl)-3-phosphoshikimate <=> Chorismate. 5-O-(1-Carboxyvinyl)-3-phosphoshikimate <=> Chorismate + Orthophosphate (R01714, EC 4.2.3.5). Catalysed by chorismate synthase: aroC (PTUN_a1227).

Tryptophan biosynthesis, chorismate => tryptophan (module M00023, complete in this genome):
(1) Chorismate <=> Anthranilate. Chorismate + Ammonia <=> Anthranilate + Pyruvate + H2O (R00985, EC 4.1.3.27). Catalysed by anthranilate synthase component I: trpE (PTUN_a1698); anthranilate synthase component II: trpG (PTUN_a1697). Alternatively: Chorismate + L-Glutamine <=> Anthranilate + Pyruvate + L-Glutamate (R00986, EC 4.1.3.27). Catalysed by anthranilate synthase component I: trpE; anthranilate synthase component II: trpG.
(2) Anthranilate <=> N-(5-Phospho-D-ribosyl)anthranilate. N-(5-Phospho-D-ribosyl)anthranilate + Diphosphate <=> Anthranilate + 5-Phospho-alpha-D-ribose 1-diphosphate (R01073, EC 2.4.2.18). Catalysed by anthranilate phosphoribosyltransferase: trpD (PTUN_a1695).
(3) N-(5-Phospho-D-ribosyl)anthranilate <=> 1-(2-Carboxyphenylamino)-1-deoxy-D-ribulose 5-phosphate (R03509, EC 5.3.1.24). Catalysed by indole-3-glycerol phosphate synthase / phosphoribosylanthranilate isomerase: trpCF (PTUN_a1694).
(4) 1-(2-Carboxyphenylamino)-1-deoxy-D-ribulose 5-phosphate <=> Indoleglycerol phosphate. 1-(2-Carboxyphenylamino)-1-deoxy-D-ribulose 5-phosphate <=> Indoleglycerol phosphate + CO2 + H2O (R03508, EC 4.1.1.48). Catalysed by indole-3-glycerol phosphate synthase / phosphoribosylanthranilate isomerase: trpCF.
(5) Indoleglycerol phosphate <=> L-Tryptophan. L-Serine + Indoleglycerol phosphate <=> L-Tryptophan + D-Glyceraldehyde 3-phosphate + H2O (R02722, EC 4.2.1.20). Catalysed by tryptophan synthase alpha chain: trpA (PTUN_a1691); tryptophan synthase beta chain: trpB (PTUN_a1693).

Glyoxylate cycle (module M00012, complete in this genome):
(1) Acetyl-CoA + Oxaloacetate <=> Citrate. Citrate + CoA <=> Acetyl-CoA + H2O + Oxaloacetate (R00351, EC 2.3.3.1, 2.3.3.5). Catalysed by citrate synthase: gltA (PTUN_a1998); 2-methylcitrate synthase: prpC (PTUN_a2277).
(2) Citrate <=> cis-Aconitate. Citrate <=> cis-Aconitate + H2O (R01325, EC 4.2.1.3). Catalysed by aconitate hydratase 2 / 2-methylisocitrate dehydratase: acnB (PTUN_a0323).
(3) cis-Aconitate <=> Isocitrate. Isocitrate <=> cis-Aconitate + H2O (R01900, EC 4.2.1.3). Catalysed by aconitate hydratase 2 / 2-methylisocitrate dehydratase: acnB.
(4) Isocitrate <=> Glyoxylate. Isocitrate <=> Succinate + Glyoxylate (R00479, EC 4.1.3.1). Catalysed by isocitrate/methylisocitrate lyase: aceA (PTUN_b0028).
(5) Acetyl-CoA + Glyoxylate <=> (S)-Malate. (S)-Malate + CoA <=> Acetyl-CoA + H2O + Glyoxylate (R00472, EC 2.3.3.9). Catalysed by malate synthase: aceB (PTUN_b0029).
(6) (S)-Malate <=> Oxaloacetate. (S)-Malate + NAD+ <=> Oxaloacetate + NADH + H+ (R00342, EC 1.1.1.37). Catalysed by malate dehydrogenase: mdh (PTUN_a0856).

Threonine biosynthesis, aspartate => homoserine => threonine (module M00018, complete in this genome):
(1) L-Aspartate <=> 4-Phospho-L-aspartate. ATP + L-Aspartate <=> ADP + 4-Phospho-L-aspartate (R00480, EC 2.7.2.4). Catalysed by aspartate kinase: lysC (PTUN_a1062), lysC (PTUN_a2740); bifunctional aspartokinase / homoserine dehydrogenase 1: thrA (PTUN_a3267); bifunctional aspartokinase / homoserine dehydrogenase 2: metL (PTUN_a3751).
(2) 4-Phospho-L-aspartate <=> L-Aspartate 4-semialdehyde. L-Aspartate 4-semialdehyde + Orthophosphate + NADP+ <=> 4-Phospho-L-aspartate + NADPH + H+ (R02291, EC 1.2.1.11). Catalysed by aspartate-semialdehyde dehydrogenase: asd (PTUN_a1304), asd (PTUN_b0934).
(3) L-Aspartate 4-semialdehyde <=> L-Homoserine. L-Homoserine + NAD+ <=> L-Aspartate 4-semialdehyde + NADH + H+ (R01773, EC 1.1.1.3). Catalysed by bifunctional aspartokinase / homoserine dehydrogenase 1: thrA; bifunctional aspartokinase / homoserine dehydrogenase 2: metL. Alternatively: L-Homoserine + NADP+ <=> L-Aspartate 4-semialdehyde + NADPH + H+ (R01775, EC 1.1.1.3). Catalysed by bifunctional aspartokinase / homoserine dehydrogenase 1: thrA; bifunctional aspartokinase / homoserine dehydrogenase 2: metL.
(4) L-Homoserine <=> O-Phospho-L-homoserine. ATP + L-Homoserine <=> ADP + O-Phospho-L-homoserine (R01771, EC 2.7.1.39). Catalysed by homoserine kinase: thrB1 (PTUN_a3265).
(5) O-Phospho-L-homoserine <=> L-Threonine. O-Phospho-L-homoserine + H2O <=> L-Threonine + Orthophosphate (R01466, EC 4.2.3.1). Catalysed by threonine synthase: thrC (PTUN_a3264).

Leucine biosynthesis, 2-oxoisovalerate => 2-oxoisocaproate (module M00432, complete in this genome):
(1) 3-Methyl-2-oxobutanoic acid + Acetyl-CoA <=> alpha-Isopropylmalate. alpha-Isopropylmalate + CoA <=> Acetyl-CoA + 3-Methyl-2-oxobutanoic acid + H2O (R01213, EC 2.3.3.13). Catalysed by 2-isopropylmalate synthase: leuA (PTUN_a3781).
(2) alpha-Isopropylmalate <=> (2R,3S)-3-Isopropylmalate. alpha-Isopropylmalate <=> 2-Isopropylmaleate + H2O (R03968, EC 4.2.1.33). Catalysed by 3-isopropylmalate/(R)-2-methylmalate dehydratase large subunit: leuC (PTUN_a3779); 3-isopropylmalate/(R)-2-methylmalate dehydratase small subunit: leuD (PTUN_a3778). Then: (2R,3S)-3-Isopropylmalate <=> 2-Isopropylmaleate + H2O (R04001, EC 4.2.1.33). Catalysed by 3-isopropylmalate/(R)-2-methylmalate dehydratase large subunit: leuC; 3-isopropylmalate/(R)-2-methylmalate dehydratase small subunit: leuD.
(3) (2R,3S)-3-Isopropylmalate => 4-Methyl-2-oxopentanoate. (2R,3S)-3-Isopropylmalate + NAD+ <=> (2S)-2-Isopropyl-3-oxosuccinate + NADH + H+ (R04426, EC 1.1.1.85). Catalysed by 3-isopropylmalate dehydrogenase: leuB (PTUN_a3780). Then: 4-Methyl-2-oxopentanoate + CO2 <=> (2S)-2-Isopropyl-3-oxosuccinate (R01652). Non-enzymatic.

dTDP-L-Rha biosynthesis, Glc-1P => dTDP-L-Rha (module M00793, complete in this genome):
(1) D-Glucose 1-phosphate <=> dTDP-glucose. dTTP + D-Glucose 1-phosphate <=> Diphosphate + dTDP-glucose (R02328, EC 2.7.7.24). Catalysed by glucose-1-phosphate thymidylyltransferase: rfbA (PTUN_a0643).
(2) dTDP-glucose <=> dTDP-4-oxo-6-deoxy-D-glucose. dTDP-glucose <=> dTDP-4-oxo-6-deoxy-D-glucose + H2O (R06513, EC 4.2.1.46). Catalysed by dTDP-glucose 4,6-dehydratase: rfbB (PTUN_a0642).
(3) dTDP-4-oxo-6-deoxy-D-glucose <=> dTDP-4-dehydro-beta-L-rhamnose (R06514, EC 5.1.3.13). Catalysed by dTDP-4-dehydrorhamnose 3,5-epimerase: rfbC (PTUN_a1835).
(4) dTDP-4-dehydro-beta-L-rhamnose <=> dTDP-L-rhamnose. dTDP-L-rhamnose + NADP+ <=> dTDP-4-dehydro-beta-L-rhamnose + NADPH + H+ (R02777, EC 1.1.1.133). Catalysed by dTDP-4-dehydrorhamnose reductase: rfbD (PTUN_a1837).

Cysteine biosynthesis, serine => cysteine (module M00021, complete in this genome):
(1) L-Serine <=> O-Acetyl-L-serine. L-Serine + Acetyl-CoA <=> O-Acetyl-L-serine + CoA (R00586, EC 2.3.1.30). Catalysed by serine O-acetyltransferase: cysE (PTUN_a0954), cysE (PTUN_a3597).
(2) O-Acetyl-L-serine + Hydrogen sulfide <=> L-Cysteine. O-Acetyl-L-serine + Hydrogen sulfide <=> L-Cysteine + Acetate (R00897, EC 2.5.1.47). Catalysed by cysteine synthase: cysK (PTUN_a1762), cysK (PTUN_a2820).

C5 isoprenoid biosynthesis, non-mevalonate pathway (module M00096, partly present):
(1) D-Glyceraldehyde 3-phosphate + Pyruvate <=> 1-Deoxy-D-xylulose 5-phosphate. Pyruvate + D-Glyceraldehyde 3-phosphate <=> 1-Deoxy-D-xylulose 5-phosphate + CO2 (R05636, EC 2.2.1.7). Catalysed by 1-deoxy-D-xylulose-5-phosphate synthase: dxs (PTUN_a1033).
(2) 1-Deoxy-D-xylulose 5-phosphate <=> 2-C-Methyl-D-erythritol 4-phosphate. 2-C-Methyl-D-erythritol 4-phosphate + NADP+ <=> 1-Deoxy-D-xylulose 5-phosphate + NADPH + H+ (R05688, EC 1.1.1.267). Catalysed by 1-deoxy-D-xylulose-5-phosphate reductoisomerase: dxr (PTUN_a2975).
(3) 2-C-Methyl-D-erythritol 4-phosphate <=> 4-(Cytidine 5'-diphospho)-2-C-methyl-D-erythritol. 2-C-Methyl-D-erythritol 4-phosphate + CTP <=> 4-(Cytidine 5'-diphospho)-2-C-methyl-D-erythritol + Diphosphate (R05633, EC 2.7.7.60). Catalysed by 2-C-methyl-D-erythritol 4-phosphate cytidylyltransferase: ispD (PTUN_a3380).
(4) 4-(Cytidine 5'-diphospho)-2-C-methyl-D-erythritol <=> 2-Phospho-4-(cytidine 5'-diphospho)-2-C-methyl-D-erythritol. 4-(Cytidine 5'-diphospho)-2-C-methyl-D-erythritol + ATP <=> 2-Phospho-4-(cytidine 5'-diphospho)-2-C-methyl-D-erythritol + ADP (R05634, EC 2.7.1.148). Catalysed by 4-diphosphocytidyl-2-C-methyl-D-erythritol kinase: ispE (PTUN_a1487).
(5) 2-Phospho-4-(cytidine 5'-diphospho)-2-C-methyl-D-erythritol <=> 2-C-Methyl-D-erythritol 2,4-cyclodiphosphate. 2-Phospho-4-(cytidine 5'-diphospho)-2-C-methyl-D-erythritol <=> 2-C-Methyl-D-erythritol 2,4-cyclodiphosphate + CMP (R05637, EC 4.6.1.12). Catalysed by 2-C-methyl-D-erythritol 2,4-cyclodiphosphate synthase: ispF (PTUN_a3379).
(6) 2-C-Methyl-D-erythritol 2,4-cyclodiphosphate <=> 1-Hydroxy-2-methyl-2-butenyl 4-diphosphate. 2-C-Methyl-D-erythritol 2,4-cyclodiphosphate + 2 Reduced ferredoxin <=> 1-Hydroxy-2-methyl-2-butenyl 4-diphosphate + H2O + 2 Oxidized ferredoxin (R08689, EC 1.17.7.1). Catalysed by (E)-4-hydroxy-3-methylbut-2-enyl-diphosphate synthase: ispG (PTUN_a3572). Alternatively: 1-Hydroxy-2-methyl-2-butenyl 4-diphosphate + H2O + Oxidized flavodoxin <=> 2-C-Methyl-D-erythritol 2,4-cyclodiphosphate + Reduced flavodoxin (R10859, EC 1.17.7.3). Catalysed by (E)-4-hydroxy-3-methylbut-2-enyl-diphosphate synthase: ispG.
(7) 1-Hydroxy-2-methyl-2-butenyl 4-diphosphate <=> Isopentenyl diphosphate. 1-Hydroxy-2-methyl-2-butenyl 4-diphosphate + 2 Reduced ferredoxin + 2 H+ <=> Isopentenyl diphosphate + 2 Oxidized ferredoxin + H2O (R05884, EC 1.17.7.4). Catalysed by 4-hydroxy-3-methylbut-2-en-1-yl diphosphate reductase: ispH (PTUN_a3007).
(8) Isopentenyl diphosphate <=> Dimethylallyl diphosphate. Reaction R01123. No gene is listed for this step.

Undecylprodigiosin biosynthesis, L-proline => undecylprodigiosin (module M00838, partly present):
(1) L-Proline <=> L-Prolyl-[pcp]. L-Proline + Peptidyl-carrier protein + ATP <=> L-Prolyl-[pcp] + AMP + Diphosphate (R06746, EC 6.2.1.53). Catalysed by L-proline---[L-prolyl-carrier protein] ligase: PTUN_a2940; peptidyl carrier protein: PTUN_a2943.
(2) L-Prolyl-[pcp] <=> Pyrrole-2-carbonyl-[pcp]. L-Prolyl-[pcp] + 2 Electron-transferring flavoprotein <=> Pyrrole-2-carbonyl-[pcp] + 2 Reduced electron-transferring flavoprotein (R06747, EC 1.3.8.14). Catalysed by L-prolyl-PCP dehydrogenase: PTUN_a2937.
(3) Pyrrole-2-carbonyl-[pcp] <=> Pyrrolyl-2-carboxyl-S-[acyl-carrier protein]. Pyrrole-2-carbonyl-[pcp] + Acyl-carrier protein <=> Pyrrolyl-2-carboxyl-S-[acyl-carrier protein] + Peptidyl-carrier protein (R11665, EC 2.3.1.-). Catalysed by beta-ketoacyl ACP synthase: cfa6 (PTUN_a2938).
(4) Pyrrolyl-2-carboxyl-S-[acyl-carrier protein] <=> 4-Hydroxy-2,2'-bipyrrole-5-methanol. Pyrrolyl-2-carboxyl-S-[acyl-carrier protein] + Malonyl-CoA + L-Serine <=> 4-Hydroxy-2,2'-bipyrrole-5-methanol + CoA + Acyl-carrier protein + 2 CO2 + H2O (R11667). Catalysed by 4-hydroxy-2,2'-bipyrrole-5-methanol synthase: PTUN_a2941.
